Cardiolipin Biosynthesis CL(22:5(7Z,10Z,13Z,16Z,19Z)/20:3(11Z,14Z,17Z)/14:0/20:3(11Z,14Z,17Z)) (SMP0334677)

Organism: Mus musculus
Category: Metabolite Pathway / Metabolic

Description
Cardiolipin (CL) is an important component of the inner mitochondrial membrane where it constitutes about 20% of the total lipid composition. It is essential for the optimal function of numerous enzymes that are involved in mitochondrial energy metabolism (Wikipedia). Cardiolipin biosynthesis occurs mainly in the mitochondria, but there also exists an alternative synthesis route for CDP-diacylglycerol that takes place in the endoplasmic reticulum. This second route may supplement this pathway. All membrane-localized enzymes are coloured dark green in the image. First, dihydroxyacetone phosphate (or glycerone phosphate) from glycolysis is used by the cytosolic enzyme glycerol-3-phosphate dehydrogenase [NAD(+)] to synthesize sn-glycerol 3-phosphate. Second, the mitochondrial outer membrane enzyme glycerol-3-phosphate acyltransferase esterifies an acyl-group to the sn-1 position of sn-glycerol 3-phosphate to form 1-acyl-sn-glycerol 3-phosphate (lysophosphatidic acid or LPA). Third, the enzyme 1-acyl-sn-glycerol-3-phosphate acyltransferase converts LPA into phosphatidic acid (PA or 1,2-diacyl-sn-glycerol 3-phosphate) by esterifying an acyl-group to the sn-2 position of the glycerol backbone. PA is then transferred to the inner mitochondrial membrane to continue cardiolipin synthesis. Fourth, magnesium-dependent phosphatidate cytidylyltransferase catalyzes the conversion of PA into CDP-diacylglycerol. Fifth, CDP-diacylglycerol--glycerol-3-phosphate 3-phosphatidyltransferase synthesizes phosphatidylglycerophosphate (PGP). Sixth, phosphatidylglycerophosphatase and protein-tyrosine phosphatase dephosphorylates PGP to form phosphatidylglycerol (PG). Last, cardiolipin synthase catalyzes the synthesis of cardiolipin by transferring a phosphatidyl group from a second CDP-diacylglycerol to PG. It requires a divalent metal cation cofactor.

References
PMID 3027100, PMID 3755721, PMID 3015943, PMID 1721057, PMID 16682971, PMID 16141072